Cardiolipin Biosynthesis CL(16:0/23:0/23:0/23:0) (SMP0639146)

Organism: Rattus norvegicus
Category: Metabolite Pathway / Metabolic
Propagated by homology from SMP0208289

Description:
Cardiolipin (CL) is an important component of the inner mitochondrial membrane where it constitutes about 20% of the total lipid composition. It is essential for the optimal function of numerous enzymes that are involved in mitochondrial energy metabolism (Wikipedia). Cardiolipin biosynthesis occurs mainly in the mitochondria, but there also exists an alternative synthesis route for CDP-diacylglycerol that takes place in the endoplasmic reticulum. This second route may supplement this pathway. All membrane-localized enzymes are coloured dark green in the image. First, dihydroxyacetone phosphate (or glycerone phosphate) from glycolysis is used by the cytosolic enzyme glycerol-3-phosphate dehydrogenase [NAD(+)] to synthesize sn-glycerol 3-phosphate. Second, the mitochondrial outer membrane enzyme glycerol-3-phosphate acyltransferase esterifies an acyl-group to the sn-1 position of sn-glycerol 3-phosphate to form 1-acyl-sn-glycerol 3-phosphate (lysophosphatidic acid or LPA). Third, the enzyme 1-acyl-sn-glycerol-3-phosphate acyltransferase converts LPA into phosphatidic acid (PA or 1,2-diacyl-sn-glycerol 3-phosphate) by esterifying an acyl-group to the sn-2 position of the glycerol backbone. PA is then transferred to the inner mitochondrial membrane to continue cardiolipin synthesis. Fourth, magnesium-dependent phosphatidate cytidylyltransferase catalyzes the conversion of PA into CDP-diacylglycerol. Fifth, CDP-diacylglycerol--glycerol-3-phosphate 3-phosphatidyltransferase synthesizes phosphatidylglycerophosphate (PGP). Sixth, phosphatidylglycerophosphatase and protein-tyrosine phosphatase dephosphorylates PGP to form phosphatidylglycerol (PG). Last, cardiolipin synthase catalyzes the synthesis of cardiolipin by transferring a phosphatidyl group from a second CDP-diacylglycerol to PG. It requires a divalent metal cation cofactor.

References:
PMID 15057822, PMID 22673903, PMID 15489334, PMID 15632090